Path2Models BMID000000141995: Pantothenate and CoA biosynthesis
Organism: Chlamydia trachomatis serovar L2b (strain UCH-1/proctitis)
7 reactions and 5 genes.
The model assigns no subsystems; reactions are grouped by the KEGG pathway of their KEGG reaction, so a group may be only a fragment of its pathway. Arrows are two-way because the pipeline did not curate directions.

1. ATP:dephospho-CoA 3'-phosphotransferase (MNXR1772_i), EC 2.7.1.24
   H(+) + CoA + ADP ⇌ ATP + 3'-dephospho-CoA(2-)  (intracellular)
   Genes: CTLon_0748 or MetaCyc_GJU4_522_MONOMER

2. ATP:pantetheine-4'-phosphate adenylyltransferase (MNXR4514_i), EC 2.7.7.3
   H(+) + ATP + D-pantetheine 4'-phosphate ⇌ diphosphate(3-) + 3'-dephospho-CoA(2-)  (intracellular)
   Genes: MetaCyc_GJU4_522_MONOMER

3. (R)-4'-Phosphopantothenate:L-cysteine ligase (MNXR4400_i), EC 6.3.2.5
   (R)-4'-phosphopantothenate + L-cysteine zwitterion + CTP(3-) ⇌ H(+) + diphosphate(3-) + CMP + N-[(R)-4-phosphonatopantothenoyl]-L-cysteinate  (intracellular)

4. N-[(R)-4'-Phosphopantothenoyl]-L-cysteine carboxy-lyase (MNXR4382_i), EC 4.1.1.36
   H(+) + N-[(R)-4-phosphonatopantothenoyl]-L-cysteinate ⇌ CO(2) + D-pantetheine 4'-phosphate  (intracellular)

5. [Acyl-carrier-protein] 4'-pantetheine-phosphohydrolase (MNXR35616_i), EC 3.1.4.14
   H2O + holo-[acyl-carrier protein] ⇌ apo-[acyl-carrier protein] + D-pantetheine 4'-phosphate  (intracellular)

6. CoA:apo-[acyl-carrier-protein] pantetheinephosphotransferase (MNXR35618_i), EC 2.7.8.-, 2.7.8.7
   CoA + apo-[acyl-carrier protein] ⇌ adenosine 3',5'-bisphosphate + holo-[acyl-carrier protein]  (intracellular)
   Genes: CTLon_0351 or MetaCyc_GJU4_104_MONOMER

7. L-Valine:2-oxoglutarate aminotransferase (MNXR32586_i), EC 2.6.1.42, 2.6.1.6
   3-methyl-2-oxobutanoate + L-glutamate ⇌ L-valine zwitterion + 2-oxoglutarate  (intracellular)
   Genes: CTLon_0142

Genes: CTLon_0748, MetaCyc_GJU4_522_MONOMER, CTLon_0351, MetaCyc_GJU4_104_MONOMER, CTLon_0142